Nucleotide metabolism in Homo sapiens
Subsystem of blankName (saracardoso/Metabolic_Models), a genome-scale metabolic model of Homo sapiens. It holds 118 reactions and 159 genes.

1. MAR03965, EC 3.6.1.23
   dUDP + H2O → dUMP + H+ + Pi  (cytosol)
   Genes: DUT
   Rhea 64973, 64972; MetaNetX MNXR101932

2. MAR03968, EC 2.7.4.9
   ADP + dUDP ⇌ ATP + dUMP  (cytosol)
   Genes: DTYMK
   Rhea 30658, 30655; KEGG R02098; MetaNetX MNXR105160

3. MAR03966, EC 3.6.1.19
   ATP + H2O → AMP + H+ + PPi  (mitochondria)
   Genes: ITPA
   Rhea 14246, 14245; KEGG R00087

4. MAR03967, EC 2.7.4.14
   CDP + GDP ⇌ CMP + GTP  (cytosol)
   Genes: CMPK1
   MetaNetX MNXR97056

5. MAR03999, EC 3.6.1.5
   ADP + H2O → AMP + H+ + Pi  (extracellular)
   Genes: ENTPD1 or ENTPD3 or ENTPD8
   Evidence: PMID 11278936
   Rhea 61437, 61436; KEGG R00122; MetaNetX MNXR96129 Closed in the default model.

6. MAR04024, EC 2.7.4.14, 2.7.4.25
   ADP + CDP ⇌ ATP + CMP  (cytosol)
   Genes: CMPK1
   Evidence: PMID 10462544, 11912132, 132087, 7581800, 8867780
   Rhea 11603, 11600; KEGG R00512; MetaNetX MNXR97047

7. MAR04026, EC 2.7.4.14
   ADP + CDP ⇌ ATP + CMP  (mitochondria)
   Genes: CMPK2
   Evidence: PMID 10462544, 11912132, 132087, 7581800, 8867780
   Rhea 11603, 11600; KEGG R00512; MetaNetX MNXR97047

8. MAR04054, EC 2.7.1.21
   ATP + thymidine → ADP + dTMP + H+  (cytosol)
   Genes: TK1
   Evidence: PMID 1063125, 14519855, 3457791
   Rhea 19130, 19129; KEGG R01567; MetaNetX MNXR104885

9. MAR04061, EC 3.6.1.39, 3.6.1.5
   H2O + UTP → H+ + Pi + UDP  (extracellular)
   Genes: ENTPD1 or ENTPD3 or ENTPD8
   Evidence: PMID 15652174, 16752921, 17095758
   Rhea 64901, 64900; KEGG R00159; MetaNetX MNXR101933

10. MAR04083
   adenosine + ATP → ADP + AMP + H+  (mitochondria)
   Genes: ADK or DCK
   Rhea 20825, 20824; KEGG R00185; MetaNetX MNXR95456 Closed in the default model.

11. MAR04136, EC 3.6.5.1, 3.6.5.2, 3.6.5.3, 3.6.5.4, 3.6.5.5, 3.6.5.6
   GTP + H2O → GDP + H+ + Pi  (extracellular)
   Genes: ENTPD2 or DNM2 or DNM1L or EEF1A2 or DNM1 or ENTPD1 or EFL1 or EEF1A1 or GFM2 or EEF2 or ENTPD3 or GFM1 or CANT1 or TUFM or ENTPD5 or ENTPD8 or ENTPD4 or ENTPD6 or DNM3
   Evidence: PMID 15652174, 16752921, 17095758
   Rhea 19670, 19669; KEGG R00335; MetaNetX MNXR102043

12. MAR04180, EC 2.7.1.48
   ATP + cytidine → ADP + CMP + H+  (cytosol)
   Genes: UCK1 or UCK2 or UCKL1
   Evidence: PMID 132087, 64250
   Rhea 24675, 24674; KEGG R00513; MetaNetX MNXR97041

13. MAR04185, EC 2.7.7.4
   ATP + H+ + sulfate → adenylyl sulfate + PPi  (cytosol)
   Genes: PAPSS1 or PAPSS2
   Evidence: PMID 10679223
   KEGG R00529; MetaNetX MNXR104240

14. MAR04186, EC 2.7.1.25
   adenylyl sulfate + ATP → ADP + H+ + PAPS  (cytosol)
   Genes: PAPSS1 or PAPSS2
   Evidence: PMID 10679223, 11931637
   KEGG R00509; MetaNetX MNXR95159

15. MAR04342, EC 3.6.1.5, 3.6.1.6
   H2O + IDP → H+ + IMP + Pi  (extracellular)
   Genes: ENTPD2 or ENTPD1 or ENTPD3 or CANT1 or ENTPD5 or ENTPD8 or ENTPD4 or ENTPD6
   Evidence: PMID 15652174, 16752921, 17095758
   Rhea 35208, 35207; KEGG R00961; MetaNetX MNXR100807 Closed in the default model.

16. MAR04344, EC 1.3.1.1
   5,6-Dihydrouracil + NAD+ → H+ + NADH + uracil  (cytosol)
   Evidence: PMID 1260500
   Rhea 20192, 20189; KEGG R00977; MetaNetX MNXR97816 Closed in the default model.

17. MAR04680, EC 2.4.2.3
   2-deoxy-D-ribose-1-phosphate + uracil ⇌ deoxyuridine + Pi  (cytosol)
   Genes: UPP2 or UPP1
   Evidence: PMID 14038100, 14156740, 6198074, 7838140
   KEGG R02484; MetaNetX MNXR97818

18. MAR04641, EC 2.7.1.21
   ATP + deoxyuridine → ADP + dUMP + H+  (cytosol)
   Genes: TK1
   Evidence: PMID 1063125, 16630572, 3457791
   KEGG R02099; MetaNetX MNXR97817 Closed in the default model.

19. MAR04483, EC 2.7.1.21
   ATP + thymidine → ADP + dTMP + H+  (mitochondria)
   Genes: TK2
   Evidence: PMID 1063125, 14519855, 3457791
   Rhea 19130, 19129; KEGG R01567; MetaNetX MNXR104885 Closed in the default model.

20. MAR04516, EC 3.6.1.12
   dCDP + H2O → dCMP + H+ + Pi  (cytosol)
   Genes: DCTPP1
   Evidence: PMID 6121703
   Rhea 64953, 64952; KEGG R01667; MetaNetX MNXR101930

21. MAR04507, EC 3.5.4.12
   dCMP + H2O → dUMP + NH3  (cytosol)
   Genes: DCTD
   Evidence: PMID 8448179
   Rhea 22925, 22924; KEGG R01663; MetaNetX MNXR97185 Closed in the default model.

22. MAR08450, EC 2.7.4.14
   dCDP + dGDP ⇌ dCMP + dGTP  (cytosol)
   Genes: CMPK1
   MetaNetX MNXR97049

23. MAR08452, EC 2.7.4.14
   2 dCDP ⇌ dCMP + dCTP  (cytosol)
   Genes: CMPK1
   MetaNetX MNXR97050

24. MAR08454, EC 2.7.4.14
   dADP + dCDP ⇌ dATP + dCMP  (cytosol)
   Genes: CMPK1
   MetaNetX MNXR97051

25. MAR07160, EC 2.7.7.7
   0.3 dATP + 0.2 dCTP + 0.2 dGTP + 0.3 dTTP → DNA + PPi  (cytosol)
   Genes: (POLE4 and POLE3) or (POLD1 and POLD3 and POLD2 and POLD4) or (POLA2 and POLA1) or (POLA2 and POLD1 and POLD3 and POLE2 and POLA1 and POLD2 and POLE4 and POLE3 and POLD4 and POLE) or REV3L or POLQ or POLB or POLI or RFC5 or TENT4A or POLK or POLM or POLN or MYBBP1A or POLG or POLL or POLH or POLG2
   KEGG R00379

26. MAR07163, EC 3.1.11.2
   DNA + H2O → 0.3 dAMP + 0.2 dCMP + 0.2 dGMP + 0.3 dTMP + H+  (cytosol)
   Genes: (RAD1 and RAD9A) or ATRIP or TREX2 or TREX1 Closed in the default model.

27. MAR07802, EC 2.7.4.3
   2 dADP ⇌ dAMP + dATP  (cytosol)
   Genes: AK5
   MetaNetX MNXR95454

28. MAR07869, EC 2.7.4.14
   dADP + UDP ⇌ dATP + UMP  (cytosol)
   Genes: CMPK1
   MetaNetX MNXR105122

29. MAR08469, EC 2.7.4.14
   CDP + dADP ⇌ CMP + dATP  (cytosol)
   Genes: CMPK1
   MetaNetX MNXR97059

30. MAR07863, EC 2.7.4.14
   CDP + UDP ⇌ CTP + UMP  (cytosol)
   Genes: CMPK1
   MetaNetX MNXR105119

31. MAR07161, EC 2.7.7.6, 2.7.7.19, 2.7.7.52
   0.18 ATP + 0.3 CTP + 0.34 GTP + 0.18 UTP → PPi + RNA  (cytosol)
   Genes: (POLR3G or POLR3GL) and (PAPOLA or PAPOLG or TENT2 or PAPOLB) and (TUT7 or TUT4 or TUT1) and POLR2J and POLR3B and POLR2B and POLR3E and POLR1H and POLR1A and POLR2E and POLRMT and POLR2F and POLR3H and POLR2C and POLR2I and MTPAP and POLR1B and POLR3F and POLR1E and POLR2D and POLR2K and POLR3A and POLR3K and POLR2H and POLR2G and POLR3D and POLR1C and POLR2L and POLR2A and POLR3C and POLR1D
   KEGG R00444 Closed in the default model.

32. MAR07164, EC 3.1.11.2
   H2O + RNA → 0.18 AMP + 0.3 CMP + 0.34 GMP + H+ + 0.18 UMP  (cytosol)
   Genes: (RAD1 and RAD9A) or ATRIP or TREX2 or TREX1 Closed in the default model.

33. MAR07865, EC 2.7.4.14
   2 UDP ⇌ UMP + UTP  (cytosol)
   Genes: CMPK1
   MetaNetX MNXR105120

34. MAR07867, EC 2.7.4.14
   GDP + UDP ⇌ GTP + UMP  (cytosol)
   Genes: CMPK1
   MetaNetX MNXR105121

35. MAR07871, EC 2.7.4.14
   dCDP + UDP ⇌ dCTP + UMP  (cytosol)
   Genes: CMPK1
   MetaNetX MNXR105123

36. MAR08471, EC 2.7.4.14
   CDP + dCDP ⇌ CMP + dCTP  (cytosol)
   Genes: CMPK1
   MetaNetX MNXR97060

37. MAR07873, EC 2.7.4.14
   dGDP + UDP ⇌ dGTP + UMP  (cytosol)
   Genes: CMPK1
   MetaNetX MNXR105124

38. MAR08448, EC 2.7.4.14
   CDP + dGDP ⇌ CMP + dGTP  (cytosol)
   Genes: CMPK1
   MetaNetX MNXR97048

39. MAR08456, EC 2.7.4.14
   dCDP + UDP ⇌ dCMP + UTP  (cytosol)
   Genes: CMPK1
   MetaNetX MNXR97052

40. MAR08461, EC 2.7.4.3
   dCDP + GDP ⇌ dCMP + GTP  (cytosol)
   Genes: AK5
   MetaNetX MNXR97057

41. MAR08463, EC 2.7.4.14
   CDP + dCDP ⇌ CTP + dCMP  (cytosol)
   Genes: CMPK1
   MetaNetX MNXR97056

42. MAR08465, EC 2.7.4.14
   2 CDP ⇌ CMP + CTP  (cytosol)
   Genes: CMPK1
   MetaNetX MNXR96876

43. MAR08467, EC 2.7.4.14
   CDP + UDP ⇌ CMP + UTP  (cytosol)
   Genes: CMPK1
   MetaNetX MNXR97058

44. MAR04601, EC 2.7.1.113
   ATP + deoxyguanosine → ADP + dGMP + H+  (mitochondria)
   Genes: DGUOK
   Evidence: PMID 15748706
   KEGG R01967; MetaNetX MNXR97323

45. MAR04633, EC 2.7.1.76
   ATP + deoxyadenosine → ADP + dAMP + H+  (cytosol)
   Genes: ADA
   Evidence: PMID 11812127, 202960
   KEGG R02089; MetaNetX MNXR97079

46. MAR04806, EC 2.1.2.2
   10-formyl-THF + GAR → H+ + N-formyl-GAR + THF  (cytosol)
   Genes: GART
   Evidence: PMID 11381136, 4084560, 9265631
   KEGG R04325; MetaNetX MNXR99623

47. MAR05394, EC 3.5.4.15
   guanosine + H2O → NH3 + xanthosine  (cytosol)
   Evidence: PMID 10348987, 14725335
   KEGG R02145; MetaNetX MNXR105466 Closed in the default model.

48. MAR07162, EC 2.7.7.8
   0.18 ADP + 0.3 CDP + 0.34 GDP + 0.18 UDP → Pi + RNA  (cytosol)
   Genes: (POLR3G or POLR3GL) and (PAPOLA or PAPOLG or TENT2 or PAPOLB) and (TUT7 or TUT4 or TUT1) and POLR2J and POLR3B and POLR2B and POLR3E and POLR1H and POLR1A and POLR2E and POLRMT and POLR2F and POLR3H and POLR2C and POLR2I and MTPAP and POLR1B and POLR3F and POLR1E and POLR2D and POLR2K and POLR3A and POLR3K and POLR2H and POLR2G and POLR3D and POLR1C and POLR2L and POLR2A and POLR3C and POLR1D

49. MAR07713, EC 3.1.3.5
   AMP + H2O → adenosine + Pi  (lysosome)
   Genes: NT5C2 or NT5C1A or NT5C3A or NT5C or NT5E or NT5C3B or NT5C1B or NT5M or NT5C1B-RDH14
   Rhea 29376, 29375; KEGG R00183; MetaNetX MNXR102037

50. MAR07716, EC 3.1.3.5
   H2O + UMP → Pi + uridine  (lysosome)
   Genes: NT5C2 or NT5C1A or NT5C3A or NT5C or NT5E or NT5C3B or NT5C1B or NT5M or NT5C1B-RDH14
   Rhea 29360, 29359; KEGG R00963; MetaNetX MNXR102032

51. MAR07721, EC 3.1.3.5
   CMP + H2O → cytidine + Pi  (lysosome)
   Genes: NT5C2 or NT5C1A or NT5C3A or NT5C or NT5E or NT5C3B or NT5C1B or NT5M or NT5C1B-RDH14
   Rhea 29368, 29367; KEGG R00511; MetaNetX MNXR102034

52. MAR07725, EC 3.1.3.-
   dTMP + H2O → Pi + thymidine  (lysosome)
   Genes: NT5C2 or NT5C1A or NT5C3A or NT5C or NT5E or NT5C3B or NT5C1B or NT5M or NT5C1B-RDH14
   Rhea 11081, 11080; KEGG R01569; MetaNetX MNXR102035

53. MAR07728, EC 3.1.3.5
   GMP + H2O → guanosine + Pi  (lysosome)
   Genes: NT5C2 or NT5C1A or NT5C3A or NT5C or NT5E or NT5C3B or NT5C1B or NT5M or NT5C1B-RDH14
   Rhea 27715, 27714; KEGG R01227; MetaNetX MNXR100381

54. MAR07800, EC 2.7.4.3
   ADP + GDP ⇌ AMP + GTP  (cytosol)
   Genes: AK5
   Rhea 29866, 29863; MetaNetX MNXR95452

55. MAR07801, EC 2.7.4.10
   ADP + GDP ⇌ AMP + GTP  (mitochondria)
   Genes: AK3
   Rhea 29866, 29863; MetaNetX MNXR95452

56. MAR07866, EC 2.7.4.14
   2 UDP ⇌ UMP + UTP  (nucleus)
   Genes: CMPK1
   MetaNetX MNXR105120

57. MAR07864, EC 2.7.4.14
   CDP + UDP ⇌ CTP + UMP  (nucleus)
   Genes: CMPK1
   MetaNetX MNXR105119

58. MAR07885, EC 2.7.4.6
   ADP + CTP → ATP + CDP  (nucleus)
   Genes: NME1-NME2 or NME1 or NME2
   Rhea 25240, 25237; KEGG R00570; MetaNetX MNXR101936 Closed in the default model.

59. MAR08449, EC 2.7.4.14
   CDP + dGDP ⇌ CMP + dGTP  (nucleus)
   Genes: CMPK1
   MetaNetX MNXR97049

60. MAR07874, EC 2.7.4.14
   dGDP + UDP ⇌ dGTP + UMP  (nucleus)
   Genes: CMPK1
   MetaNetX MNXR105124

61. MAR07888, EC 2.7.4.6
   ADP + dGTP → ATP + dGDP  (nucleus)
   Genes: NME1-NME2 or NME1 or NME2
   Rhea 27693, 27690; KEGG R01857; MetaNetX MNXR96118 Closed in the default model.

62. MAR08451, EC 2.7.4.14
   dCDP + dGDP ⇌ dCMP + dGTP  (nucleus)
   Genes: CMPK1
   MetaNetX MNXR97050

63. MAR08453, EC 2.7.4.14
   2 dCDP ⇌ dCMP + dCTP  (nucleus)
   Genes: CMPK1
   MetaNetX MNXR97051

64. MAR08455, EC 2.7.4.14
   dADP + dCDP ⇌ dATP + dCMP  (nucleus)
   Genes: CMPK1
   MetaNetX MNXR97052

65. MAR07870, EC 2.7.4.14
   dADP + UDP ⇌ dATP + UMP  (nucleus)
   Genes: CMPK1
   MetaNetX MNXR105122

66. MAR07892, EC 2.7.4.6
   ADP + dATP → ATP + dADP  (nucleus)
   Genes: NME1-NME2 or NME1 or NME2
   Rhea 27677, 27674; KEGG R01137; MetaNetX MNXR101940 Closed in the default model.

67. MAR08470, EC 2.7.4.14
   CDP + dADP ⇌ CMP + dATP  (nucleus)
   Genes: CMPK1
   MetaNetX MNXR97060

68. MAR07868, EC 2.7.4.14
   GDP + UDP ⇌ GTP + UMP  (nucleus)
   Genes: CMPK1
   MetaNetX MNXR105121

69. MAR07872, EC 2.7.4.14
   dCDP + UDP ⇌ dCTP + UMP  (nucleus)
   Genes: CMPK1
   MetaNetX MNXR105123

70. MAR07891, EC 2.7.4.6
   ADP + dCTP → ATP + dCDP  (nucleus)
   Genes: NME1-NME2 or NME1 or NME2
   Rhea 27681, 27678; KEGG R02326; MetaNetX MNXR101939 Closed in the default model.

71. MAR08457, EC 2.7.4.14
   dCDP + UDP ⇌ dCMP + UTP  (nucleus)
   Genes: CMPK1
   MetaNetX MNXR97047

72. MAR08459, EC 2.7.4.14
   ADP + dCDP ⇌ ATP + dCMP  (nucleus)
   Genes: CMPK1
   Rhea 25097, 25094; KEGG R01665; MetaNetX MNXR97056

73. MAR08460, EC 2.7.4.14
   CDP + dCDP ⇌ CTP + dCMP  (nucleus)
   Genes: CMPK1
   MetaNetX MNXR97057

74. MAR08466, EC 2.7.4.14
   2 CDP ⇌ CMP + CTP  (nucleus)
   Genes: CMPK1
   MetaNetX MNXR97058

75. MAR08462, EC 2.7.4.14
   dCDP + GDP ⇌ dCMP + GTP  (nucleus)
   Genes: CMPK1
   MetaNetX MNXR97054

76. MAR08478, EC 2.7.1.74
   ADP + dCMP + H+ ⇌ ATP + deoxycytidine  (nucleus)
   Genes: DCK
   KEGG R01666; MetaNetX MNXR97184

77. MAR08480, EC 3.5.4.5
   deoxycytidine + H2O → deoxyuridine + NH3  (nucleus)
   Genes: AICDA
   KEGG R02485; MetaNetX MNXR97208 Closed in the default model.

78. MAR08479, EC 2.7.1.74
   dCMP + H+ + UDP → deoxycytidine + UTP  (nucleus)
   Genes: DCK
   MetaNetX MNXR97185 Closed in the default model.

79. MAR07884, EC 2.7.4.6
   ADP + UTP → ATP + UDP  (nucleus)
   Genes: NME1-NME2 or NME1 or NME2
   Rhea 25101, 25098; KEGG R00156; MetaNetX MNXR101935 Closed in the default model.

80. MAR08468, EC 2.7.4.14
   CDP + UDP ⇌ CMP + UTP  (nucleus)
   Genes: CMPK1
   MetaNetX MNXR97059

81. MAR08472, EC 2.7.4.14
   CDP + dCDP ⇌ CMP + dCTP  (nucleus)
   Genes: CMPK1

82. MAR07876, EC 2.7.4.14
   ADP + UDP ⇌ ATP + UMP  (nucleus)
   Genes: CMPK1
   Rhea 24403, 24400; KEGG R00158; MetaNetX MNXR105118

83. MAR08458, EC 2.7.4.14
   ADP + CDP ⇌ ATP + CMP  (nucleus)
   Genes: CMPK1
   Rhea 11603, 11600; KEGG R00512; MetaNetX MNXR97053

84. MAR08464, EC 2.7.4.14
   CDP + GDP ⇌ CMP + GTP  (nucleus)
   Genes: CMPK1
   MetaNetX MNXR96876

85. MAR07875, EC 2.7.4.14
   ADP + UDP → ATP + UMP  (mitochondria)
   Genes: CMPK2
   Rhea 24403, 24400; KEGG R00158; MetaNetX MNXR105118 Closed in the default model.

86. MAR07717
   H2O + UMP → Pi + uridine  (mitochondria)
   Genes: NT5C2 or NT5C1A or NT5C3A or NT5C or NT5E or NT5C3B or NT5C1B or NT5M or NT5C1B-RDH14
   Rhea 29360, 29359; KEGG R00963; MetaNetX MNXR102032 Closed in the default model.

87. MAR07878, EC 2.7.4.6
   ADP + dITP → ATP + dIDP  (cytosol)
   Genes: NME1-NME2 or NME3 or NME4 or NME5 or NME7 or NME6 or NME1 or NME2
   Rhea 30942, 30939; KEGG R03530; MetaNetX MNXR101934 Closed in the default model.

88. MAR07879, EC 3.6.1.19
   dITP + H2O → dIMP + H+ + PPi  (cytosol)
   Genes: ITPA
   Rhea 28343, 28342; MetaNetX MNXR102050

89. MAR07880, EC 3.1.3.-
   dIMP + H2O → deoxyinosine + Pi  (cytosol)
   Genes: NT5C
   MetaNetX MNXR102031

90. MAR07881, EC 2.7.4.6
   ADP + dITP → ATP + dIDP  (nucleus)
   Genes: NME1-NME2 or NME1 or NME2
   Rhea 30942, 30939; KEGG R03530; MetaNetX MNXR101934 Closed in the default model.

91. MAR07882, EC 2.7.4.6
   ADP + GTP → ATP + GDP  (nucleus)
   Genes: NME1-NME2 or NME1 or NME2
   Rhea 27689, 27686; KEGG R00330; MetaNetX MNXR96119 Closed in the default model.

92. MAR07883, EC 2.7.4.6
   ADP + UTP → ATP + UDP  (mitochondria)
   Genes: NME1-NME2 or NME3 or NME4 or NME5 or NME7 or AK9 or NME6 or NME1 or NME2
   Rhea 25101, 25098; KEGG R00156; MetaNetX MNXR101935 Closed in the default model.

93. MAR07886, EC 2.7.4.6
   ADP + dTTP ⇌ ATP + dTDP  (mitochondria)
   Genes: NME1-NME2 or NME3 or NME4 or NME5 or NME7 or AK9 or NME6 or NME1 or NME2
   Rhea 27685, 27682; KEGG R02093; MetaNetX MNXR101937

94. MAR07887, EC 2.7.4.6
   ADP + dTTP → ATP + dTDP  (nucleus)
   Genes: NME1-NME2 or NME1 or NME2
   Rhea 27685, 27682; KEGG R02093; MetaNetX MNXR101937 Closed in the default model.

95. MAR07889, EC 2.7.4.6
   ADP + dUTP → ATP + dUDP  (nucleus)
   Genes: NME1-NME2 or NME1 or NME2
   Rhea 28585, 28582; KEGG R02331; MetaNetX MNXR101938 Closed in the default model.

96. MAR07890, EC 2.7.4.6
   ADP + dCTP ⇌ ATP + dCDP  (mitochondria)
   Genes: NME1-NME2 or NME3 or NME4 or NME5 or NME7 or AK9 or NME6 or NME1 or NME2
   Rhea 27681, 27678; KEGG R02326; MetaNetX MNXR101939

97. MAR07893, EC 2.7.4.6
   ADP + ITP → ATP + IDP  (nucleus)
   Genes: NME1-NME2 or NME1 or NME2
   Rhea 30350, 30347; KEGG R00722; MetaNetX MNXR101941 Closed in the default model.

98. MAR08083, EC 3.1.4.35
   cGMP + H2O → GMP + H+  (nucleus)
   Genes: PDE4A or PDE8A or PDE6C or PDE4C or PDE10A or PDE8B or PDE4D or PDE1A or PDE1B or PDE11A or PDE6A or PDE6B or IL18BP or PDE5A or PDE6H or PDE3B or PDE1C or PDE6D or PDE9A or PDE7B or PDE3A or PDE4B or PDE6G or PDE2A or PDE7A
   KEGG R01234; MetaNetX MNXR100078 Closed in the default model.

99. MAR08085, EC 3.1.4.17
   cGMP + H2O → GMP + H+  (Golgi apparatus)
   Genes: PDE4A or PDE8A or PDE6C or PDE4C or PDE10A or PDE8B or PDE4D or PDE1A or PDE1B or PDE11A or PDE6A or PDE6B or IL18BP or PDE5A or PDE6H or PDE3B or PDE1C or PDE6D or PDE9A or PDE7B or PDE3A or PDE4B or PDE6G or PDE2A or PDE7A
   KEGG R01234; MetaNetX MNXR100078 Closed in the default model.

100. MAR08087, EC 3.1.4.17
   cAMP + H2O → AMP + H+  (Golgi apparatus)
   Genes: PDE4A or PDE8A or PDE6C or PDE4C or PDE10A or PDE8B or PDE4D or PDE1A or PDE1B or PDE11A or PDE6A or PDE6B or IL18BP or PDE5A or PDE6H or PDE3B or PDE1C or PDE6D or PDE9A or PDE7B or PDE3A or PDE4B or PDE6G or PDE2A or PDE7A
   KEGG R00191; MetaNetX MNXR95886 Closed in the default model.

101. MAR08443, EC 3.6.1.13
   ADP-glucose + H2O → AMP + glucose-1-phosphate + 2 H+  (cytosol)
   Genes: NUDT5 or ADPRM or NUDT9
   KEGG R00951; MetaNetX MNXR95478

102. MAR08444, EC 3.6.1.13
   ADP-mannose + H2O → AMP + 2 H+ + mannose-1-phosphate  (cytosol)
   Genes: NUDT5 or ADPRM or NUDT9
   KEGG R02677; MetaNetX MNXR95479

103. MAR08445
   ATP + cytidine → ADP + CMP + H+  (mitochondria)
   Genes: UCK1 or UCK2 or UCKL1
   Rhea 24675, 24674; KEGG R00513; MetaNetX MNXR97039

104. MAR08446, EC 3.5.4.5
   cytidine + H2O → NH3 + uridine  (nucleus)
   Genes: AICDA
   KEGG R01878; MetaNetX MNXR97043 Closed in the default model.

105. MAR08473, EC 3.5.4.4
   deoxyadenosine + H2O → deoxyinosine + NH3  (extracellular)
   Genes: ADA
   KEGG R02556; MetaNetX MNXR97079

106. MAR08474, EC 3.6.1.5, 3.6.1.6, 3.6.1.42
   ATP + 2 H2O → AMP + 2 H+ + 2 Pi  (extracellular)
   Genes: ENTPD2 or ENTPD1 or ENTPD3 or CANT1 or ENTPD5 or ENTPD8 or ENTPD4 or ENTPD6
   Rhea 20989, 20988; KEGG R00085; MetaNetX MNXR96128 Closed in the default model.

107. MAR08477
   ADP + dCMP + H+ → ATP + deoxycytidine  (mitochondria)
   Genes: DCK
   KEGG R01666; MetaNetX MNXR95433 Closed in the default model.

108. MAR08481
   dADP + dGDP → dATP + dGMP  (mitochondria)
   MetaNetX MNXR97324 Closed in the default model.

109. MAR08482, EC 1.8.1.9
   H+ + NADPH + oxidized thioredoxin → NADP+ + thioredoxin  (mitochondria)
   Genes: TXNRD2 or TXNRD3 or TXNRD1
   KEGG R02016; MetaNetX MNXR104766 Closed in the default model.

110. MAR08483, EC 3.6.1.23
   dUTP + H2O → dUMP + H+ + PPi  (nucleus)
   Genes: DUT
   Rhea 10249, 10248; KEGG R02100; MetaNetX MNXR97869

111. MAR08485, EC 3.6.1.6
   H2O + UDP → H+ + Pi + UMP  (Golgi apparatus)
   Genes: CANT1 or ENTPD4 or ENTPD6
   Rhea 64877, 64876; KEGG R00155; MetaNetX MNXR101931

112. MAR08486, EC 2.4.2.1
   adenosine + Pi ⇌ adenine + ribose-1-phosphate  (cytosol)
   Genes: PNP
   KEGG R01561; MetaNetX MNXR103343

113. MAR08487, EC 3.1.3.5
   H2O + UMP → Pi + uridine  (extracellular)
   Genes: NT5C3A or NT5E
   Rhea 29360, 29359; KEGG R00963; MetaNetX MNXR102032

114. MAR08488, EC 3.6.1.19
   H2O + XTP → H+ + PPi + xanthosine-5-phosphate  (cytosol)
   Genes: ITPA
   KEGG R02720; MetaNetX MNXR102051

115. MAR08489, EC 3.6.1.19
   H2O + ITP → H+ + IMP + PPi  (cytosol)
   Genes: ITPA
   Rhea 29400, 29399; KEGG R00720; MetaNetX MNXR102056

116. MAR04640, EC 2.7.4.4, 2.7.4.9
   ATP + dUMP → ADP + dUDP  (mitochondria)
   Genes: DTYMK
   Evidence: PMID 13363863, 13363863
   Rhea 30656, 30655; KEGG R02098; MetaNetX MNXR105160

117. MAR06625, EC 2.7.1.21
   ATP + deoxyuridine → ADP + dUMP + H+  (mitochondria)
   Genes: TK2
   KEGG R02099; MetaNetX MNXR97817 Closed in the default model.

118. MAR06626, EC 3.1.3.-
   dUMP + H2O → deoxyuridine + Pi  (mitochondria)
   Genes: NT5C or NT5M
   KEGG R02102; MetaNetX MNXR102028 Closed in the default model.

Genes: DUT, ITPA, CMPK1, DTYMK, ENTPD1, ENTPD3, ENTPD8, CMPK2, TK1, ADK, DCK, ENTPD2, DNM2, DNM1L, EEF1A2, DNM1, EFL1, EEF1A1, GFM2, EEF2, GFM1, CANT1, TUFM, ENTPD5, ENTPD4, ENTPD6, DNM3, UCK1, UCK2, UCKL1, PAPSS1, PAPSS2, TK2, DCTD, DCTPP1, DGUOK, ADA, UPP2, UPP1, GART, NT5C, NT5M, POLE4, POLE3, POLD1, POLD3, POLD2, POLD4, POLA2, POLA1, POLE2, POLE, REV3L, POLQ, POLB, POLI, RFC5, TENT4A, POLK, POLM, POLN, MYBBP1A, POLG, POLL, POLH, POLG2, POLR3G, POLR3GL, PAPOLA, PAPOLG, TENT2, PAPOLB, TUT7, TUT4, TUT1, POLR2J, POLR3B, POLR2B, POLR3E, POLR1H, POLR1A, POLR2E, POLRMT, POLR2F, POLR3H, POLR2C, POLR2I, MTPAP, POLR1B, POLR3F, POLR1E, POLR2D, POLR2K, POLR3A, POLR3K, POLR2H, POLR2G, POLR3D, POLR1C, POLR2L, POLR2A, POLR3C, POLR1D, RAD1, RAD9A, ATRIP, TREX2, TREX1, NT5C2, NT5C1A, NT5C3A, NT5E, NT5C3B, NT5C1B, NT5C1B-RDH14, AK5, AK3, NME1-NME2, NME3, NME4, NME5, NME7, NME6, NME1, NME2, AK9, PDE4A, PDE8A, PDE6C, PDE4C, PDE10A, PDE8B, PDE4D, PDE1A, PDE1B, PDE11A, PDE6A, PDE6B, IL18BP, PDE5A, PDE6H, PDE3B, PDE1C, PDE6D, PDE9A, PDE7B, PDE3A, PDE4B, PDE6G, PDE2A, PDE7A, NUDT5, ADPRM, NUDT9, AICDA, TXNRD2, TXNRD3, TXNRD1, PNP